Cardiolipin Biosynthesis CL(22:5(4Z,7Z,10Z,13Z,16Z)/22:5(4Z,7Z,10Z,13Z,16Z)/18:1(9Z)/16:1(9Z)) (SMP0254130)

Organism: Homo sapiens
Category: Metabolite Pathway / Metabolic

Description
Cardiolipin (CL) is an important component of the inner mitochondrial membrane where it constitutes about 20% of the total lipid composition. It is essential for the optimal function of numerous enzymes that are involved in mitochondrial energy metabolism (Wikipedia). Cardiolipin biosynthesis occurs mainly in the mitochondria, but there also exists an alternative synthesis route for CDP-diacylglycerol that takes place in the endoplasmic reticulum. This second route may supplement this pathway. All membrane-localized enzymes are coloured dark green in the image. First, dihydroxyacetone phosphate (or glycerone phosphate) from glycolysis is used by the cytosolic enzyme glycerol-3-phosphate dehydrogenase [NAD(+)] to synthesize sn-glycerol 3-phosphate. Second, the mitochondrial outer membrane enzyme glycerol-3-phosphate acyltransferase esterifies an acyl-group to the sn-1 position of sn-glycerol 3-phosphate to form 1-acyl-sn-glycerol 3-phosphate (lysophosphatidic acid or LPA). Third, the enzyme 1-acyl-sn-glycerol-3-phosphate acyltransferase converts LPA into phosphatidic acid (PA or 1,2-diacyl-sn-glycerol 3-phosphate) by esterifying an acyl-group to the sn-2 position of the glycerol backbone. PA is then transferred to the inner mitochondrial membrane to continue cardiolipin synthesis. Fourth, magnesium-dependent phosphatidate cytidylyltransferase catalyzes the conversion of PA into CDP-diacylglycerol. Fifth, CDP-diacylglycerol--glycerol-3-phosphate 3-phosphatidyltransferase synthesizes phosphatidylglycerophosphate (PGP). Sixth, phosphatidylglycerophosphatase and protein-tyrosine phosphatase dephosphorylates PGP to form phosphatidylglycerol (PG). Last, cardiolipin synthase catalyzes the synthesis of cardiolipin by transferring a phosphatidyl group from a second CDP-diacylglycerol to PG. It requires a divalent metal cation cofactor.

References
PMID 16678169, PMID 21173190, PMID 22409430, PMID 18238778, PMID 16460752, PMID 24549054, PMID 7772607, PMID 14702039, PMID 17974005